One subsystem of SRR9222296.asm1 (Gibbons-Lab/2021_microbiome_course_data), a genome-scale metabolic model of an organism or community that the file does not name: 3 reactions and 3 genes.
The model file names no subsystems; reactions are grouped by the subsystem or pathway that their identifiers have in BiGG, VMH, KEGG or MetaCyc, so a group may be only a fragment of its pathway.

1. GDOCBIK
   Adenosyl cobinamide + GTP <-> Adenosyl cobinamide phosphate + GDP + H+  (cytosol)
   Genes: k79_52_55

2. SAMU3
   S-Adenosyl-L-methionine + 7 H+ + Uroporphyrinogen III -> S-Adenosyl-L-homocysteine + Precorrin-1  (cytosol)
   Genes: k79_22_5 or k79_22_7

3. ALMPC
   S-Adenosyl-L-methionine + Precorrin-1 -> S-Adenosyl-L-homocysteine + Dihydrosirohydrochlorin + 8 H+  (cytosol)
   Genes: k79_22_5

Genes: k79_22_5, k79_52_55, k79_22_7

Subsystem: Vitamin B12 and protoheme metabolism